One subsystem of cleanWorkspace (franciscozorrilla/Chalmers-iGEM2018), a genome-scale metabolic model of an organism or community that the file does not name: 28 reactions.

- 2 ADP ⇌ AMP + ATP in the system. adenylate kinase (EC 2.7.4.3), no gene assigned.
- (S)-2-[5-Amino-1-(5-phospho-D-ribosyl)imidazole-4-carboxamido]succinate ⇌ 5-Amino-1-(5-Phospho-D-ribosyl)imidazole-4-carboxamide + Fumarate in the system. adenylosuccinate lyase, no gene assigned.
- Cytidine + water → Ammonium + Uridine in the system. cytidine deaminase, no gene assigned.
- ADP + dCDP ⇌ ATP + dCMP in the system. cytidylate kinase (dCMP), no gene assigned.
- (S)-Dihydroorotate + water ⇌ N-Carbamoyl-L-aspartate in the system. dihydroorotase, no gene assigned.
- Deoxyuridine + Phosphate ⇌ 2-Deoxy-D-ribose 1-phosphate + Uracil in the system. deoxyuridine phosphorylase (EC 2.4.2.1), no gene assigned.
- 2-Deoxy-D-ribose 1-phosphate + Adenine ⇌ Deoxyadenosine + Phosphate in the system. purine-nucleoside phosphorylase (Deoxyadenosine) (EC 2.4.2.1), no gene assigned.
- Diphosphate + UMP ⇌ 5-Phospho-alpha-D-ribose 1-diphosphate + Uracil in the system. uracil phosphoribosyltransferase (r) (EC 2.4.2.9), no gene assigned.
- Adenine + 5-Phospho-alpha-D-ribose 1-diphosphate → AMP + Diphosphate in the system. adenine phosphoribosyltransferase (EC 2.4.2.7), no gene assigned.
- ATP + 5-Phospho-alpha-D-ribose 1-diphosphate → Diphosphate + 1-(5-Phosphoribosyl)-ATP in the system. ATP phosphoribosyltransferase, no gene assigned.
- L-Glutamine + water + 5-Phospho-alpha-D-ribose 1-diphosphate → L-Glutamate + Diphosphate + 5-Phospho-beta-D-ribosylamine in the system. glutamine phosphoribosyldiphosphate amidotransferase, no gene assigned.
- ATP + Glycine + 5-Phospho-beta-D-ribosylamine → ADP + N1-(5-Phospho-D-ribosyl)glycinamide + Phosphate in the system. phosphoribosylglycinamide synthetase, no gene assigned.
- Guanine + 5-Phospho-alpha-D-ribose 1-diphosphate → GMP + Diphosphate in the system. guanine phosphoribosyltransferase, no gene assigned.
- ADP + GDP ⇌ ATP + GMP in the system. guanylate kinase (GMP:ATP) (EC 2.7.4.8), no gene assigned.
- Hypoxanthine + 5-Phospho-alpha-D-ribose 1-diphosphate → IMP + Diphosphate in the system. hypoxanthine phosphoribosyltransferase (Hypoxanthine) (EC 2.4.2.8), no gene assigned.
- L-Aspartate + GTP + IMP → N6-(1,2-Dicarboxyethyl)-AMP + GDP + Phosphate in the system. adenylosuccinate synthase (EC 6.3.4.4), no gene assigned.
- N6-(1,2-Dicarboxyethyl)-AMP → AMP + Fumarate in the system. adenylosuccinate lyase (EC 4.3.2.2), no gene assigned.
- water + IMP ⇌ 5-Formamido-1-(5-phospho-D-ribosyl)imidazole-4-carboxamide in the system. IMP cyclohydrolase, no gene assigned.
- water + IMP + NAD+ → NADH + Xanthosine 5'-phosphate in the system. IMP dehydrogenase (EC 1.1.1.205), no gene assigned.
- ATP + L-Glutamine + water + Xanthosine 5'-phosphate → AMP + L-Glutamate + GMP + Diphosphate in the system. GMP synthase (EC 6.3.5.2), no gene assigned.
- ATP + GTP → AMP + Guanosine 3'-diphosphate 5'-triphosphate in the system. GTP diphosphokinase, no gene assigned.
- (S)-2-[5-Amino-1-(5-phospho-D-ribosyl)imidazole-4-carboxamido]succinate + ADP + Phosphate ⇌ 5-amino-1-(5-phospho-D-ribosyl)imidazole-4-carboxylate + L-Aspartate + ATP in the system. phosphoribosylaminoimidazolesuccinocarboxamide synthase, no gene assigned.
- 5-amino-1-(5-phospho-D-ribosyl)imidazole-4-carboxylate ⇌ 5-phosphoribosyl-5-carboxyaminoimidazole in the system. phosphoribosylaminoimidazole carboxylase (mutase rxn), no gene assigned.
- Adenine + alpha-D-Ribose 1-phosphate ⇌ Adenosine + Phosphate in the system. purine-nucleoside phosphorylase (Adenosine), no gene assigned.
- ATP + Reduced thioredoxin → dATP + water + Oxidized thioredoxin in the system. ribonucleoside-triphosphate reductase (ATP) (EC 1.17.4.2), no gene assigned.
- GTP + Reduced thioredoxin → dGTP + water + Oxidized thioredoxin in the system. ribonucleoside-triphosphate reductase (GTP) (EC 1.17.4.2), no gene assigned.
- CTP + Reduced thioredoxin → dCTP + water + Oxidized thioredoxin in the system. ribonucleoside-triphosphate reductase (CTP) (EC 1.17.4.2), no gene assigned.
- ADP + UDP ⇌ ATP + UMP in the system. UMP kinase (EC 2.7.4.22, 2.7.4.14), no gene assigned.

Subsystem: Purine and Pyrimidine Biosynthesis